Reactions with no subsystem in Ligilactobacillus agilis (part 2 of 2)
Subsystem of Lactobacillus agilis strain UMNLA3 (Tjmoutinho/Lactobacillus), a genome-scale metabolic model of Ligilactobacillus agilis. It holds 273 reactions and 206 genes.

139. thiomorpholine-3-carboxylate:NADP+ 5,6-oxidoreductase (rxn03015_c), EC 1.5.1.25
   NADP + Thiomorpholine 3-carboxylate ⇌ NADPH + H+ + 3,4-Dehydrothiomorpholine-3-carboxylate  (cytosol)
   Genes: 1601_._12_._peg_._1721

140. thiomorpholine-3-carboxylate:NAD+ 5,6-oxidoreductase (rxn03014_c), EC 1.5.1.25
   NAD + Thiomorpholine 3-carboxylate ⇌ NADH + H+ + 3,4-Dehydrothiomorpholine-3-carboxylate  (cytosol)
   Genes: 1601_._12_._peg_._1721

141. quinone reductase (rxn08976_c), EC 1.6.5.2, 1.6.5.3
   NADH + H+ + 2-Demethylmenaquinone 8 → NAD + 2-Demethylmenaquinol 8  (cytosol)
   Genes: 1601_._12_._peg_._1187 or 1601_._12_._peg_._1587 or 1601_._12_._peg_._585

142. rxn03185 (rxn03185_c), EC 2.4.99.8
   CMP-N-acetylneuraminate + GD1a ⇌ CMP + H+ + GT1b  (cytosol)
   Genes: 1601_._12_._peg_._1837

143. rxn02687 (rxn02687_c), EC 1.1.1.379, 1.2.1.-
   NAD + (R)-Mandelate ⇌ NADH + H+ + Benzoylformate  (cytosol)
   Genes: 1601_._12_._peg_._1825

144. ATP:sedoheptulose 1-phosphotransferase (rxn02703_c), EC 2.7.1.3
   ATP + Volemulose ⇌ ADP + Sedoheptulose 1-phosphate  (cytosol)
   Genes: 1601_._12_._peg_._2132

145. reduced-riboflavin:NAD+ oxidoreductase (rxn08521_c), EC 1.5.1.30, 1.5.1.41
   NADH + 2 H+ + Riboflavin ⇌ NAD + Reduced riboflavin  (cytosol)
   Genes: 1601_._12_._peg_._1834

146. 2-Acetolactate carboxy-lyase (rxn02113_c), EC 4.1.1.5
   H+ + ALCTT → CO2 + ACTN  (cytosol)
   Genes: 1601_._12_._peg_._793

147. NAD kinase (dTTP) (rxn10060_c), EC 2.7.1.23
   NAD + TTP ⇌ NADP + H+ + dTDP  (cytosol)
   Genes: 1601_._12_._peg_._544

148. methionyl aminopeptidase (rxn12638_c)
   H2O + gly-pro-L → Glycine + L-Proline  (cytosol)
   Genes: 1601_._12_._peg_._1061 or 1601_._12_._peg_._1830

149. lactate oxidation (rxn08792_c), EC 1.1.2.3
   L-Lactate + Ubiquinone-8 → Pyruvate + Ubiquinol-8  (cytosol)
   Genes: 1601_._12_._peg_._1986 or 1601_._12_._peg_._419

150. 2-Acetolactate pyruvate-lyase (carboxylating) (rxn02185_c), EC 2.2.1.6
   TPP + ALCTT ⇌ Pyruvate + 2-Hydroxyethyl-ThPP  (cytosol)
   Genes: 1601_._12_._peg_._792

151. isopentadecanoyl-Diacylglycerol kinase (rxn10256_c), EC 2.7.1.107
   ATP + 1,2-Diisopentadecanoyl-sn-glycerol ⇌ ADP + 1,2-diisopentadecanoyl-sn-glycerol 3-phosphate  (cytosol)
   Genes: 1601_._12_._peg_._1229

152. isopentadecanoyl-phosphatidate cytidylyltransferase (rxn10223_c), EC 2.7.7.41
   CTP + 1,2-diisopentadecanoyl-sn-glycerol 3-phosphate ⇌ PPi + H+ + CDP-1,2-diisopentadecanoylglycerol  (cytosol)
   Genes: 1601_._12_._peg_._227

153. isopentadecanoyl-CDPdiacylglycerol:sn-glycerol-3-phosphate 3-phosphatidyltransferase (rxn10262_c), EC 2.7.8.5
   Glycerol-3-phosphate + CDP-1,2-diisopentadecanoylglycerol ⇌ CMP + Diisopentadecanoylphosphatidylglycerophosphate  (cytosol)
   Genes: 1601_._12_._peg_._1628

154. Biuret amidohydrolase (rxn03848_c), EC 3.5.1.84
   H2O + H+ + Biuret ⇌ CO2 + NH3 + Urea  (cytosol)
   Genes: 1601_._12_._peg_._2003 or 1601_._12_._peg_._956

155. diacylglycerol kinase (n-C18:1) (rxn08300_c), EC 2.7.1.107
   ATP + 1,2-Diacyl-sn-glycerol dioctadec-11-enoyl ⇌ ADP + 1,2-dioctadec-11-enoyl-sn-glycerol 3-phosphate  (cytosol)
   Genes: 1601_._12_._peg_._1229

156. CDP-diacylglycerol synthetase (n-C18:1) (rxn08312_c), EC 2.7.7.41
   CTP + 1,2-dioctadec-11-enoyl-sn-glycerol 3-phosphate ⇌ PPi + H+ + CDP-1,2-dioctadec-11-enoylglycerol  (cytosol)
   Genes: 1601_._12_._peg_._227

157. Phosphatidylglycerol synthase (n-C18:1) (rxn09114_c), EC 2.7.8.5
   Glycerol-3-phosphate + CDP-1,2-dioctadec-11-enoylglycerol ⇌ CMP + Phosphatidylglycerophosphate dioctadec-11-enoyl  (cytosol)
   Genes: 1601_._12_._peg_._1628

158. diacylglycerol kinase (n-C16:0) (rxn08297_c), EC 2.7.1.107
   ATP + 1,2-Diacyl-sn-glycerol dihexadecanoyl ⇌ ADP + 1,2-dihexadecanoyl-sn-glycerol 3-phosphate  (cytosol)
   Genes: 1601_._12_._peg_._1229

159. CDP-diacylglycerol synthetase (n-C16:0) (rxn08309_c), EC 2.7.7.41
   CTP + 1,2-dihexadecanoyl-sn-glycerol 3-phosphate ⇌ PPi + H+ + CDP-1,2-dihexadecanoylglycerol  (cytosol)
   Genes: 1601_._12_._peg_._227

160. Phosphatidylglycerol synthase (n-C16:0) (rxn09111_c), EC 2.7.8.5
   Glycerol-3-phosphate + CDP-1,2-dihexadecanoylglycerol ⇌ CMP + Phosphatidylglycerophosphate dihexadecanoyl  (cytosol)
   Genes: 1601_._12_._peg_._1628

161. isopentadecanoyl-lipoteichoic acid synthesis (n=24), unlinked, D-alanine substituted (rxn10322_c)
   24 ATP + 24 D-Alanine + Isopentadecanoyllipoteichoic acid (n=24), linked, unsubstituted → 24 PPi + 24 AMP + 48 H+ + Isopentadecanoyllipoteichoic acid (n=24), linked, D-alanine substituted  (cytosol)
   Genes: 1601_._12_._peg_._1619

162. 14-methyl-trans-pentadec-2-enoyl-ACP:NAD+ oxidoreductase (A-specific) (rxn05450_c), EC 1.3.1.0
   NADH + H+ + 14-methyl-trans-pentadec-2-enoyl-ACP → NAD + 14-methyl-pentadecanoyl-ACP  (cytosol)
   Genes: 1601_._12_._peg_._2212

163. Undecaprenyl-diphospho-N-acetylmuramoyl-(N-acetylglucosamine)- (rxn03406_c), EC 6.3.1.2
   ATP + NH3 + Undecaprenyl-diphospho-N-acetylmuramoyl-(N-acetylglucosamine)-L-alanyl-D-glutamyl-L-lysyl-D-alanyl-D-alanine → ADP + Phosphate + H+ + Undecaprenyl-diphospho-N-acetylmuramoyl-(N-acetylglucosamine)-L-alanyl-D-glutaminyl-L-lysyl-D-alanyl-D-alanine  (cytosol)
   Genes: 1601_._12_._peg_._819

164. 10-methyl-trans-undec-2-enoyl-ACP:NAD+ oxidoreductase (A-specific) (rxn05448_c), EC 1.3.1.0
   NADH + H+ + 10-methyl-trans-undec-2-enoyl-ACP → NAD + 10-methyl-undecanoyl-ACP  (cytosol)
   Genes: 1601_._12_._peg_._2212

165. 10-methyl-undecanoyl-ACP:malonyl-[acyl-carrier-protein] C-acyltransferase (decarboxylating) (rxn05425_c), EC 2.3.1.0
   Malonyl-acyl-carrierprotein- + 10-methyl-undecanoyl-ACP → CO2 + ACP + 12-methyl-3-oxo-tridecanoyl-ACP  (cytosol)
   Genes: (1601_._12_._peg_._2179 or 1601_._12_._peg_._2202) and 1601_._12_._peg_._2206

166. 6-methyl-trans-hept-2-enoyl-ACP:NAD+ oxidoreductase (A-specific) (rxn05446_c), EC 1.3.1.0
   NADH + H+ + 6-methyl-trans-hept-2-enoyl-ACP → NAD + 6-methyl-heptanoyl-ACP  (cytosol)
   Genes: 1601_._12_._peg_._2212

167. 6-methyl-heptanoyl-ACP:malonyl-[acyl-carrier-protein] C-acyltransferase (decarboxylating) (rxn05417_c), EC 2.3.1.0
   Malonyl-acyl-carrierprotein- + 6-methyl-heptanoyl-ACP → CO2 + ACP + 8-methyl-3-oxo-nonanoyl-ACP  (cytosol)
   Genes: (1601_._12_._peg_._2179 or 1601_._12_._peg_._2202) and 1601_._12_._peg_._2206

168. guanylate kinase (GMP:dATP) (rxn09562_c)
   H+ + dATP + GMP ⇌ GDP + dADP  (cytosol)
   Genes: 1601_._12_._peg_._821

169. rxn03282 (rxn03282_c), EC 1.1.1.1
   NAD + 5beta-Cholestane-3alpha,7alpha,26-triol ⇌ NADH + H+ + 3alpha,7alpha-Dihydroxy-5beta-cholestan-26-al  (cytosol)
   Genes: 1601_._12_._peg_._1727 or 1601_._12_._peg_._2113 or 1601_._12_._peg_._512

170. Isomaltose 6-alpha-D-glucanohydrolase (rxn01259_c), EC 3.2.1.10
   H2O + Brachiose → 2 D-Glucose  (cytosol)
   Genes: 1601_._12_._peg_._486

171. RNA transcription (rxn13784_c)
   → RNA transcription  (cytosol)
   Genes: 1601_._12_._peg_._1003 and 1601_._12_._peg_._1004 and 1601_._12_._peg_._1099 and 1601_._12_._peg_._1132 and 1601_._12_._peg_._1133 and 1601_._12_._peg_._1151 and 1601_._12_._peg_._1295 and 1601_._12_._peg_._2154 and 1601_._12_._peg_._838

172. N-Methylhexanamide amidohydrolase (rxn02584_c), EC 3.5.1.39
   H2O + N-Methylhexanamide ⇌ Methanamine + Hexanoate  (cytosol)
   Genes: 1601_._12_._peg_._1627

173. alpha-D-Hexose 1-phosphate 1,6-phosphomutase (rxn02379_c), EC 5.4.2.2
   alpha-D-Hexose 1-phosphate ⇌ alpha-D-Hexose 6-phosphate  (cytosol)
   Genes: 1601_._12_._peg_._484

174. Acetyl-CoA:maltose O-acetyltransferase (rxn01133_c), EC 2.3.1.79
   Acetyl-CoA + Maltose → CoA + Acetyl-maltose  (cytosol)
   Genes: 1601_._12_._peg_._158

175. isotetradecanoyl-lipoteichoic acid synthesis (n=24), unlinked, D-alanine substituted (rxn10321_c)
   24 ATP + 24 D-Alanine + Isotetradecanoyllipoteichoic acid (n=24), linked, unsubstituted → 24 PPi + 24 AMP + 48 H+ + Isotetradecanoyllipoteichoic acid (n=24), linked, D-alanine substituted  (cytosol)
   Genes: 1601_._12_._peg_._1619

176. aminopeptidase (rxn12643_c), EC 3.4.13.18
   H2O + Ala-Leu → L-Alanine + L-Leucine  (cytosol)
   Genes: 1601_._12_._peg_._1061 or 1601_._12_._peg_._1830

177. Secondary_alcohol:NAD+ oxidoreductase (rxn05872_c), EC 1.1.1.1
   NAD + Secondary alcohol ⇌ NADH + H+ + Ketone  (cytosol)
   Genes: 1601_._12_._peg_._1727 or 1601_._12_._peg_._2113 or 1601_._12_._peg_._512

178. Protein biosynthesis (rxn13782_c)
   → Protein biosynthesis  (cytosol)
   Genes: (1601_._12_._peg_._521 or 1601_._12_._peg_._807) and 1601_._12_._peg_._1090 and 1601_._12_._peg_._1091 and 1601_._12_._peg_._1098 and 1601_._12_._peg_._1100 and 1601_._12_._peg_._1101 and 1601_._12_._peg_._1102 and 1601_._12_._peg_._1107 and 1601_._12_._peg_._1108 and 1601_._12_._peg_._1109 and 1601_._12_._peg_._1110 and 1601_._12_._peg_._1111 and 1601_._12_._peg_._1112 and 1601_._12_._peg_._1113 and 1601_._12_._peg_._1114 and 1601_._12_._peg_._1115 and 1601_._12_._peg_._1116 and 1601_._12_._peg_._1117 and 1601_._12_._peg_._1118 and 1601_._12_._peg_._1119 and 1601_._12_._peg_._1120 and 1601_._12_._peg_._1121 and 1601_._12_._peg_._1122 and 1601_._12_._peg_._1123 and 1601_._12_._peg_._1124 and 1601_._12_._peg_._1125 and 1601_._12_._peg_._1126 and 1601_._12_._peg_._1129 and 1601_._12_._peg_._1130 and 1601_._12_._peg_._1152 and 1601_._12_._peg_._1159 and 1601_._12_._peg_._116 and 1601_._12_._peg_._1161 and 1601_._12_._peg_._122 and 1601_._12_._peg_._1225 and 1601_._12_._peg_._1292 and 1601_._12_._peg_._1293 and 1601_._12_._peg_._1596 and 1601_._12_._peg_._1758 and 1601_._12_._peg_._1768 and 1601_._12_._peg_._1769 and 1601_._12_._peg_._1771 and 1601_._12_._peg_._1796 and 1601_._12_._peg_._1808 and 1601_._12_._peg_._1809 and 1601_._12_._peg_._1826 and 1601_._12_._peg_._1828 and 1601_._12_._peg_._1848 and 1601_._12_._peg_._1882 and 1601_._12_._peg_._1898 and 1601_._12_._peg_._1984 and 1601_._12_._peg_._2070 and 1601_._12_._peg_._2071 and 1601_._12_._peg_._2137 and 1601_._12_._peg_._295 and 1601_._12_._peg_._391 and 1601_._12_._peg_._426 and 1601_._12_._peg_._432 and 1601_._12_._peg_._44 and 1601_._12_._peg_._47 and 1601_._12_._peg_._516 and 1601_._12_._peg_._517 and 1601_._12_._peg_._572 and 1601_._12_._peg_._573 and 1601_._12_._peg_._574 and 1601_._12_._peg_._614 and 1601_._12_._peg_._615 and 1601_._12_._peg_._636 and 1601_._12_._peg_._743 and 1601_._12_._peg_._796 and 1601_._12_._peg_._825 and 1601_._12_._peg_._832 and 1601_._12_._peg_._843 and 1601_._12_._peg_._847 and 1601_._12_._peg_._941

179. glycerol-3-phosphate dehydrogenase (menaquinone-8) (rxn08557_c), EC 1.1.99.5
   Glycerol-3-phosphate + Menaquinone 8 → Glycerone-phosphate + Menaquinol 8  (cytosol)
   Genes: 1601_._12_._peg_._1192

180. isohexadecanoyl-Diacylglycerol kinase (rxn10258_c), EC 2.7.1.107
   ATP + 1,2-Diisohexadecanoyl-sn-glycerol ⇌ ADP + 1,2-diisohexadecanoyl-sn-glycerol 3-phosphate  (cytosol)
   Genes: 1601_._12_._peg_._1229

181. isohexadecanoyl-phosphatidate cytidylyltransferase (rxn10225_c), EC 2.7.7.41
   CTP + 1,2-diisohexadecanoyl-sn-glycerol 3-phosphate ⇌ PPi + H+ + CDP-1,2-diisohexadecanoylglycerol  (cytosol)
   Genes: 1601_._12_._peg_._227

182. isohexadecanoyl-CDPdiacylglycerol:sn-glycerol-3-phosphate 3-phosphatidyltransferase (rxn10264_c), EC 2.7.8.5
   Glycerol-3-phosphate + CDP-1,2-diisohexadecanoylglycerol ⇌ CMP + Diisohexadecanoylphosphatidylglycerophosphate  (cytosol)
   Genes: 1601_._12_._peg_._1628

183. palmitoyl-lipoteichoic acid synthesis (n=24), unlinked, D-alanine substituted (rxn10316_c)
   24 ATP + 24 D-Alanine + Palmitoyllipoteichoic acid (n=24), linked, unsubstituted → 24 PPi + 24 AMP + 48 H+ + Palmitoyllipoteichoic acid (n=24), linked, D-alanine substituted  (cytosol)
   Genes: 1601_._12_._peg_._1619

184. diacylglycerol kinase (n-C18:0) (rxn08299_c), EC 2.7.1.107
   ATP + 1,2-Diacyl-sn-glycerol dioctadecanoyl ⇌ ADP + 1,2-dioctadecanoyl-sn-glycerol 3-phosphate  (cytosol)
   Genes: 1601_._12_._peg_._1229

185. CDP-diacylglycerol synthetase (n-C18:0) (rxn08311_c), EC 2.7.7.41
   CTP + 1,2-dioctadecanoyl-sn-glycerol 3-phosphate ⇌ PPi + H+ + CDP-1,2-dioctadecanoylglycerol  (cytosol)
   Genes: 1601_._12_._peg_._227

186. Phosphatidylglycerol synthase (n-C18:0) (rxn09113_c), EC 2.7.8.5
   Glycerol-3-phosphate + CDP-1,2-dioctadecanoylglycerol ⇌ CMP + Phosphatidylglycerophosphate dioctadecanoyl  (cytosol)
   Genes: 1601_._12_._peg_._1628

187. phosphatidylglycerol phosphate phosphatase (n-C18:0) (rxn09106_c), EC 3.1.3.27
   H2O + Phosphatidylglycerophosphate dioctadecanoyl → Phosphate + H+ + Phosphatidylglycerol dioctadecanoyl  (cytosol)

188. stearoyl-cardiolipin synthase (rxn10336_c)
   2 Phosphatidylglycerol dioctadecanoyl → Glycerol + Stearoylcardiolipin (B. subtilis)  (cytosol)

189. Phosphatidylserine syntase (n-C18:0) (rxn09210_c), EC 2.7.8.8
   L-Serine + CDP-1,2-dioctadecanoylglycerol → CMP + 2 H+ + phosphatidylserine dioctadecanoyl  (cytosol)

190. Phosphatidylserine decarboxylase (n-C18:0) (rxn09202_c), EC 4.1.1.65
   2 H+ + phosphatidylserine dioctadecanoyl → CO2 + phosphatidylethanolamine dioctadecanoyl  (cytosol)

191. isohexadecanoyl-lipoteichoic acid synthesis (n=24), unlinked, D-alanine substituted (rxn10324_c)
   24 ATP + 24 D-Alanine + Isohexadecanoyllipoteichoic acid (n=24), linked, unsubstituted → 24 PPi + 24 AMP + 48 H+ + Isohexadecanoyllipoteichoic acid (n=24), linked, D-alanine substituted  (cytosol)
   Genes: 1601_._12_._peg_._1619

192. Maltodextrin glucosidase (dextrin) (rxn09989_c)
   5 H2O + Dextrin → 6 D-Glucose  (cytosol)
   Genes: 1601_._12_._peg_._486

193. UDPglucosamine 4-epimerase (rxn02737_c), EC 5.1.3.16
   UDP-glucosamine ⇌ UDP-galactosamine  (cytosol)
   Genes: 1601_._12_._peg_._2192 or 1601_._12_._peg_._256

194. Arbutin 6-phosphate glucohydrolase (rxn08025_c), EC 3.2.1.86
   H2O + Arbutin-6P ⇌ D-glucose-6-phosphate + Quinol  (cytosol)
   Genes: 1601_._12_._peg_._1732 or 1601_._12_._peg_._1949 or 1601_._12_._peg_._523 or 1601_._12_._peg_._524

195. 6-phospho-beta-glucosidase (rxn09992_c)
   H2O + Salicin-6P → D-glucose-6-phosphate + Saligenin  (cytosol)
   Genes: 1601_._12_._peg_._1732 or 1601_._12_._peg_._1949 or 1601_._12_._peg_._523 or 1601_._12_._peg_._524

196. ATP:erythritol 4-phosphotransferase (rxn01754_c), EC 2.7.1.27
   ATP + Phycite ⇌ ADP + D-Erythritol 4-phosphate  (cytosol)
   Genes: 1601_._12_._peg_._1191 or 1601_._12_._peg_._1196

197. 3-Oxooctodecanoyl-ACP:malonyl-[acyl-carrier-protein] C-acyltransferase (decarboxylating) (rxn05460_c), EC 2.3.1.0
   hexadecanoyl-acp + Malonyl-acyl-carrierprotein- → CO2 + ACP + 3-Oxooctodecanoyl-ACP  (cytosol)
   Genes: (1601_._12_._peg_._2179 or 1601_._12_._peg_._2202) and 1601_._12_._peg_._2206

198. rxn04132 (rxn04132_c)
   H2O + 5-Hydroxyisourate → CO2 + H+ + (R)-Allantoin  (cytosol)

199. L-Lactate dehydrogenase (menaquinone) (rxn08793_c), EC 1.1.2.3
   L-Lactate + Menaquinone 8 → Pyruvate + Menaquinol 8  (cytosol)
   Genes: 1601_._12_._peg_._1986 or 1601_._12_._peg_._419

200. ATP:viomycin O-phosphotransferase (rxn02576_c), EC 2.7.1.103
   ATP + Viomycin ⇌ ADP + H+ + O-Phosphoviomycin  (cytosol)
   Genes: 1601_._12_._peg_._1229

201. anteisopentadecanoyl-Diacylglycerol kinase (rxn10257_c), EC 2.7.1.107
   ATP + 1,2-Dianteisopentadecanoyl-sn-glycerol ⇌ ADP + 1,2-dianteisopentadecanoyl-sn-glycerol 3-phosphate  (cytosol)
   Genes: 1601_._12_._peg_._1229

202. anteisopentadecanoyl-phosphatidate cytidylyltransferase (rxn10224_c), EC 2.7.7.41
   CTP + 1,2-dianteisopentadecanoyl-sn-glycerol 3-phosphate ⇌ PPi + H+ + CDP-1,2-dianteisopentadecanoylglycerol  (cytosol)
   Genes: 1601_._12_._peg_._227

203. anteisopentadecanoyl-CDPdiacylglycerol:sn-glycerol-3-phosphate 3-phosphatidyltransferase (rxn10263_c), EC 2.7.8.5
   Glycerol-3-phosphate + CDP-1,2-dianteisopentadecanoylglycerol ⇌ CMP + Dianteisopentadecanoylphosphatidylglycerophosphate  (cytosol)
   Genes: 1601_._12_._peg_._1628

204. anteisopentadecanoyl-lipoteichoic acid synthesis (n=24), unlinked, D-alanine substituted (rxn10323_c)
   24 ATP + 24 D-Alanine + Anteisopentadecanoyllipoteichoic acid (n=24), linked, unsubstituted → 24 PPi + 24 AMP + 47 H+ + Anteisopentadecanoyllipoteichoic acid (n=24), linked, D-alanine substituted  (cytosol)
   Genes: 1601_._12_._peg_._1619

205. ATP:protein-L-histidine N(pi)-phosphotransferase (rxn06197_c), EC 2.7.13.1
   ATP + Protein histidine ⇌ ADP + H+ + Protein N-pros-phosphohistidine  (cytosol)
   Genes: 1601_._12_._peg_._100 or 1601_._12_._peg_._1499 or 1601_._12_._peg_._740

206. rxn06750 (rxn06750_c), EC 2.4.99.8
   CMP-N-acetylneuraminate + GM2 ⇌ CMP + H+ + GD2  (cytosol)
   Genes: 1601_._12_._peg_._1837

207. 4-methyl-trans-pent-2-enoyl-ACP:NAD+ oxidoreductase (A-specific) (rxn05445_c), EC 1.3.1.0
   NADH + H+ + 4-methyl-trans-pent-2-enoyl-ACP → NAD + 4-methyl-pentanoyl-ACP  (cytosol)
   Genes: 1601_._12_._peg_._2212

208. 4-methyl-pentanoyl-ACP:malonyl-[acyl-carrier-protein] C-acyltransferase (decarboxylating) (rxn05413_c), EC 2.3.1.0
   Malonyl-acyl-carrierprotein- + 4-methyl-pentanoyl-ACP → CO2 + ACP + 6-methyl-3-oxo-heptanoyl-ACP  (cytosol)
   Genes: (1601_._12_._peg_._2179 or 1601_._12_._peg_._2202) and 1601_._12_._peg_._2206

209. 12-methyl-trans-tridec-2-enoyl-ACP:NAD+ oxidoreductase (A-specific) (rxn05449_c), EC 1.3.1.0
   NADH + H+ + 12-methyl-trans-tridec-2-enoyl-ACP → NAD + 12-methyl-tridecanoyl-ACP  (cytosol)
   Genes: 1601_._12_._peg_._2212

210. 12-methyl-tridecanoyl-ACP:malonyl-[acyl-carrier-protein] C-acyltransferase (decarboxylating) (rxn05429_c), EC 2.3.1.0
   Malonyl-acyl-carrierprotein- + 12-methyl-tridecanoyl-ACP → CO2 + ACP + 14-methyl-3-oxo-pentadecanoyl-ACP  (cytosol)
   Genes: (1601_._12_._peg_._2179 or 1601_._12_._peg_._2202) and 1601_._12_._peg_._2206

211. [Protein]-L-serine epimerase (rxn06870_c), EC 5.1.1.16
   Protein serine ⇌ [Protein]-D-serine  (cytosol)
   Genes: 1601_._12_._peg_._2096

212. ADP:D-ribose-5-phosphate adenylyltransferase (rxn00773_c), EC 2.7.7.35
   ADP + ribose-5-phosphate ⇌ Phosphate + ADPribose  (cytosol)
   Genes: 1601_._12_._peg_._196 or 1601_._12_._peg_._683

213. CMP-N-acetylneuraminate:alpha-N-acetylneuraminyl-2,3-beta-D-galactoside alpha-2,8-N-acetylneuraminyltransferase (rxn06728_c), EC 2.4.99.8
   CMP-N-acetylneuraminate + alpha-N-Acetylneuraminyl-2,3-beta-D-galactosyl-R ⇌ CMP + H+ + alpha-N-Acetylneuraminyl-2,8-alpha-N-acetylneuraminyl-2,3-beta-D- galactosyl-R  (cytosol)
   Genes: 1601_._12_._peg_._1837

214. Lysolecithin 2,3-acylmutase (rxn02391_c), EC 5.4.1.1
   3-Lysolecithin ⇌ 2-Lysolecithin  (cytosol)
   Genes: 1601_._12_._peg_._20 or 1601_._12_._peg_._2193 or 1601_._12_._peg_._347

215. Dihydrolipoamide:NAD+ oxidoreductase (rxn01241_c), EC 1.8.1.4
   NAD + Dihydrolipoamide ⇌ NADH + H+ + Lipoamide  (cytosol)
   Genes: 1601_._12_._peg_._1040

216. diacylglycerol kinase (n-C12:0) (rxn08294_c), EC 2.7.1.107
   ATP + 1,2-Diacyl-sn-glycerol didodecanoyl ⇌ ADP + 1,2-didodecanoyl-sn-glycerol 3-phosphate  (cytosol)
   Genes: 1601_._12_._peg_._1229

217. CDP-diacylglycerol synthetase (n-C12:0) (rxn08306_c), EC 2.7.7.41
   CTP + 1,2-didodecanoyl-sn-glycerol 3-phosphate ⇌ PPi + H+ + CDP-1,2-didodecanoylglycerol  (cytosol)
   Genes: 1601_._12_._peg_._227

218. Phosphatidylglycerol synthase (n-C12:0) (rxn09108_c), EC 2.7.8.5
   Glycerol-3-phosphate + CDP-1,2-didodecanoylglycerol ⇌ CMP + Phosphatidylglycerophosphate didodecanoyl  (cytosol)
   Genes: 1601_._12_._peg_._1628

219. 6-phospho-beta-D-glucosyl-(1->4)-D-glucose 6-phosphoglucohydrolase (rxn00608_c), EC 3.2.1.86
   H2O + cellobiose 6-phoshate → D-Glucose + D-glucose-6-phosphate  (cytosol)
   Genes: (1601_._12_._peg_._1732 or 1601_._12_._peg_._1949 or 1601_._12_._peg_._523 or 1601_._12_._peg_._524) or (1601_._12_._peg_._1732 or 1601_._12_._peg_._1949 or 1601_._12_._peg_._523 or 1601_._12_._peg_._524)

220. 8-methyl-trans-non-2-enoyl-ACP:NAD+ oxidoreductase (A-specific) (rxn05447_c), EC 1.3.1.0
   NADH + H+ + 8-methyl-trans-non-2-enoyl-ACP → NAD + 8-methyl-nonanoyl-ACP  (cytosol)
   Genes: 1601_._12_._peg_._2212

221. 8-methyl-nonanoyl-ACP:malonyl-[acyl-carrier-protein] C-acyltransferase (decarboxylating) (rxn05421_c), EC 2.3.1.0
   Malonyl-acyl-carrierprotein- + 8-methyl-nonanoyl-ACP → CO2 + ACP + 10-methyl-3-oxo-undecanoyl-ACP  (cytosol)
   Genes: (1601_._12_._peg_._2179 or 1601_._12_._peg_._2202) and 1601_._12_._peg_._2206

222. Undecaprenyl-diphospho-N-acetylmuramoyl-(N-acetylglucosamine)- (rxn03409_c), EC 6.3.1.2
   ATP + NH3 + Undecaprenyl-diphospho-N-acetylmuramoyl--N-acetylglucosamine-L-ala-D-glu-meso-2-6-diaminopimeloyl-D-ala-D-ala → ADP + Phosphate + H+ + Undecaprenyl-diphospho-N-acetylmuramoyl-(N-acetylglucosamine)-L-alanyl-D-glutaminyl-meso-2,6-diaminopimeloyl-D-alanyl-D-alanine  (cytosol)
   Genes: 1601_._12_._peg_._819

223. CDP-glycerol:poly(glycerophosphate) glycerophosphotransferase (rxn10192_c), EC 2.7.8.12
   45 CDPglycerol + N-Acetyl-beta-D-mannosaminyl-1,4-N-acetyl-D- glucosaminyldiphosphoundecaprenol ⇌ 45 CMP + 45 H+ + Prenol-45n teichoic acid  (cytosol)
   Genes: 1601_._12_._peg_._618

224. D-alanine-poly(phosphoribitol) ligase (rxn10191_c), EC 6.1.1.13
   45 ATP + 45 D-Alanine + Prenol-45n teichoic acid → 45 PPi + 45 AMP + 90 H+ + Prenol-45n teichoic acid-alanine substituted  (cytosol)
   Genes: 1601_._12_._peg_._1619 and 1601_._12_._peg_._1621 and 1601_._12_._peg_._1622

225. Poly(glycerol-phosphate) alpha-glucosyltransferase (rxn10193_c), EC 2.4.1.52
   45 UDP-glucose + Prenol-45n teichoic acid → 45 UDP + Prenol-45n teichoic acid-glucose substituted  (cytosol)

226. adenylate kinase (Inorganic triphosphate) (rxn10052_c)
   AMP + Triphosphate ⇌ ADP + PPi  (cytosol)
   Genes: 1601_._12_._peg_._1104

227. rxn04133 (rxn04133_c)
   H2O + 5-Hydroxyisourate → CO2 + H+ + Allantoin  (cytosol)

228. hydrogen peroxide reductase (thioredoxin) (rxn09296_c), EC 1.11.1.-
   H2O2 + trdrd → 2 H2O + trdox  (cytosol)
   Genes: Thioredoxin or Thioredoxin

229. trans-Octodec-2-enoyl-ACP:NAD+ oxidoreductase (A-specific) (rxn05464_c), EC 1.3.1.0
   NADH + H+ + trans-Octodec-2-enoyl-ACP → NAD + Octodecanoyl-ACP  (cytosol)
   Genes: 1601_._12_._peg_._2212

230. isotetradecanoyl-Diacylglycerol kinase (rxn10255_c), EC 2.7.1.107
   ATP + 1,2-Diisotetradecanoyl-sn-glycerol ⇌ ADP + 1,2-diisotetradecanoyl-sn-glycerol 3-phosphate  (cytosol)
   Genes: 1601_._12_._peg_._1229

231. isotetradecanoyl-phosphatidate cytidylyltransferase (rxn10222_c), EC 2.7.7.41
   CTP + 1,2-diisotetradecanoyl-sn-glycerol 3-phosphate ⇌ PPi + H+ + CDP-1,2-diisotetradecanoylglycerol  (cytosol)
   Genes: 1601_._12_._peg_._227

232. isotetradecanoyl-CDPdiacylglycerol:sn-glycerol-3-phosphate 3-phosphatidyltransferase (rxn10261_c), EC 2.7.8.5
   Glycerol-3-phosphate + CDP-1,2-diisotetradecanoylglycerol ⇌ CMP + Diisotetradecanoylphosphatidylglycerophosphate  (cytosol)
   Genes: 1601_._12_._peg_._1628

233. rxn06759 (rxn06759_c), EC 2.4.99.8
   CMP-N-acetylneuraminate + GM1 ⇌ CMP + H+ + GD1b  (cytosol)
   Genes: 1601_._12_._peg_._1837

234. diacylglycerol kinase (n-C14:0) (rxn08295_c), EC 2.7.1.107
   ATP + 1,2-Diacyl-sn-glycerol ditetradecanoyl ⇌ ADP + 1,2-ditetradecanoyl-sn-glycerol 3-phosphate  (cytosol)
   Genes: 1601_._12_._peg_._1229

235. CDP-diacylglycerol synthetase (n-C14:0) (rxn08307_c), EC 2.7.7.41
   CTP + 1,2-ditetradecanoyl-sn-glycerol 3-phosphate ⇌ PPi + H+ + CDP-1,2-ditetradecanoylglycerol  (cytosol)
   Genes: 1601_._12_._peg_._227

236. Phosphatidylglycerol synthase (n-C14:0) (rxn09109_c), EC 2.7.8.5
   Glycerol-3-phosphate + CDP-1,2-ditetradecanoylglycerol ⇌ CMP + Phosphatidylglycerophosphate ditetradecanoyl  (cytosol)
   Genes: 1601_._12_._peg_._1628

237. 2-dehydropantoate formaldehyde-lyase (3-methyl-2-oxobutanoate-forming) (rxn00905_c), EC 2.1.2.11, 4.1.2.12
   2-Dehydropantoate ⇌ Formaldehyde + 3-Methyl-2-oxobutanoate  (cytosol)
   Genes: 1601_._12_._peg_._396

238. formaldehyde:NAD+ oxidoreductase (mycothiol-formylating) (rxn03618_c), EC 1.2.1.-, 1.2.1.66
   NAD + Formaldehyde + Mycothiol ⇌ NADH + H+ + S-Formylmycothiol  (cytosol)
   Genes: 1601_._12_._peg_._1825

239. diacylglycerol kinase (n-C16:1) (rxn08298_c), EC 2.7.1.107
   ATP + 1,2-Diacyl-sn-glycerol dihexadec-9-enoyl ⇌ ADP + 1,2-dihexadec-9-enoyl-sn-glycerol 3-phosphate  (cytosol)
   Genes: 1601_._12_._peg_._1229

240. CDP-diacylglycerol synthetase (n-C16:1) (rxn08310_c), EC 2.7.7.41
   CTP + 1,2-dihexadec-9-enoyl-sn-glycerol 3-phosphate ⇌ PPi + H+ + CDP-1,2-dihexadec-9-enoylglycerol  (cytosol)
   Genes: 1601_._12_._peg_._227

241. Phosphatidylglycerol synthase (n-C16:1) (rxn09112_c), EC 2.7.8.5
   Glycerol-3-phosphate + CDP-1,2-dihexadec-9-enoylglycerol ⇌ CMP + Phosphatidylglycerophosphate dihexadec-9-enoyl  (cytosol)
   Genes: 1601_._12_._peg_._1628

242. S-adenosylmethione:2-demthylmenaquinone methyltransferase (menaquinone 7) (rxn13661_c)
   S-Adenosyl-homocysteine + H+ + Menaquinone 7 → S-Adenosyl-L-methionine + 2dmmq7  (cytosol)

243. 1,4-dihydroxy-2-naphthoate octaprenyltransferase (rxn05267_c)
   NADH + CO2 + PPi + H+ + 2dmmq7 → NAD + 1-4-Dihydroxy-2-naphthoate + all-trans-Heptaprenyl diphosphate  (cytosol)

244. rxn12008 (rxn12008_c), EC 2.5.1.-
   Isopentenyldiphosphate + all-trans-Heptaprenyl diphosphate → PPi + H+ + Farnesylfarnesylgeraniol  (cytosol)

245. isoheptadecanoyl-UDP-glucosyltransferase (monoglucosyl) (rxn10283_c)
   UDP-glucose + 1,2-Diisoheptadecanoyl-sn-glycerol → UDP + Monoglucosyl-1,2 diisoheptadecanoylglycerol  (cytosol)

246. isoheptadecanoyl-UDP-glucosyltransferase (diglucosyl) (rxn10274_c)
   UDP-glucose + Monoglucosyl-1,2 diisoheptadecanoylglycerol → UDP + Diglucosyl-1,2 diisoheptadecanoylglycerol  (cytosol)

247. isoheptadecanoyl-lipoteichoic acid synthesis (n=24), linked, unsubstituted (rxn10292_c), EC 2.7.8.12
   24 CDPglycerol + Diglucosyl-1,2 diisoheptadecanoylglycerol → 24 CMP + 24 H+ + Isoheptadecanoyllipoteichoic acid (n=24), linked, unsubstituted  (cytosol)

248. isoheptadecanoyl-lipoteichoic acid synthesis (n=24), unlinked, D-alanine substituted (rxn10319_c)
   24 ATP + 24 D-Alanine + Isoheptadecanoyllipoteichoic acid (n=24), linked, unsubstituted → 24 PPi + 24 AMP + 48 H+ + Isoheptadecanoyllipoteichoic acid (n=24), linked, D-alanine substituted  (cytosol)
   Genes: 1601_._12_._peg_._1619

249. isoheptadecanoyl-lipoteichoic acid synthesis (n=24), linked, glucose substituted (rxn10301_c), EC 2.4.1.52
   24 UDP-glucose + Isoheptadecanoyllipoteichoic acid (n=24), linked, unsubstituted → 24 UDP + Isoheptadecanoyllipoteichoic acid (n=24), linked, glucose substituted  (cytosol)

250. isoheptadecanoyl-lipoteichoic acid synthesis (n=24), linked, N-acetylglucosamine substituted (rxn10310_c), EC 2.7.8.-
   24 UDP-N-acetylglucosamine + Isoheptadecanoyllipoteichoic acid (n=24), linked, unsubstituted → 24 UDP + Isoheptadecanoyllipoteichoic acid (n=24), linked, N-acetyl-D-glucosamine  (cytosol)

251. trans-hexaprenyltranstransferase (rxn03891_c), EC 2.5.1.-, 2.5.1.30
   Isopentenyldiphosphate + all-trans-Hexaprenyl diphosphate → PPi + H+ + all-trans-Heptaprenyl diphosphate  (cytosol)

252. TECA4S (rxn10197_c)
   H2O + 30 UDP-glucose + 30 UDP-N-acetyl-D-galactosamine → 30 UDP + 30 H+ + 30 UMP + tcam  (cytosol)

253. stearoyl-UDP-glucosyltransferase (monoglucosyl) (rxn10282_c)
   UDP-glucose + 1,2-Diacyl-sn-glycerol dioctadecanoyl → UDP + Monoglucosyl-1,2 distearoylglycerol  (cytosol)

254. stearoyl-UDP-glucosyltransferase (diglucosyl) (rxn10273_c)
   UDP-glucose + Monoglucosyl-1,2 distearoylglycerol → UDP + Diglucosyl-1,2 distearoylglycerol  (cytosol)

255. stearoyl-lipoteichoic acid synthesis (n=24), linked, unsubstituted (rxn10291_c), EC 2.7.8.12
   24 CDPglycerol + Diglucosyl-1,2 distearoylglycerol → 24 CMP + 24 H+ + Stearoyllipoteichoic acid (n=24), linked, unsubstituted  (cytosol)

256. stearoyl-lipoteichoic acid synthesis (n=24), unlinked, D-alanine substituted (rxn10318_c)
   24 ATP + 24 D-Alanine + Stearoyllipoteichoic acid (n=24), linked, unsubstituted → 24 PPi + 24 AMP + 48 H+ + Stearoyllipoteichoic acid (n=24), linked, D-alanine substituted  (cytosol)
   Genes: 1601_._12_._peg_._1619

257. stearoyl-lipoteichoic acid synthesis (n=24), linked, N-acetylglucosamine substituted (rxn10309_c), EC 2.7.8.-
   24 UDP-N-acetylglucosamine + Stearoyllipoteichoic acid (n=24), linked, unsubstituted → 24 UDP + Stearoyllipoteichoic acid (n=24), linked, N-acetyl-D-glucosamine  (cytosol)

258. stearoyl-lipoteichoic acid synthesis (n=24), linked, glucose substituted (rxn10300_c), EC 2.4.1.52
   24 UDP-glucose + Stearoyllipoteichoic acid (n=24), linked, unsubstituted → 24 UDP + Stearoyllipoteichoic acid (n=24), linked, glucose substituted  (cytosol)

259. Lysophospholipase L1 (2-acylglycerophosphotidate, n-C18:0) (periplasm) (rxn08801_c), EC 3.1.1.5
   H+ + Glycerol-3-phosphate + ocdca → H2O + 1-octadecanoyl-sn-glycerol 3-phosphate  (cytosol)

260. Phospholipase A2 (phosphatidate, n-C18:0) (periplasm) (rxn09149_c), EC 3.1.1.4
   2 H+ + ocdca + 1-octadecanoyl-sn-glycerol 3-phosphate → H2O + 1,2-dioctadecanoyl-sn-glycerol 3-phosphate  (cytosol)

261. 2-octaprenyl-6-methoxyphenol hydroxylase (rxn12224_c)
   O2 + 2-Octaprenyl-6-methoxyphenol → H2O + 2-Octaprenyl-6-methoxy-1,4-benzoquinone  (cytosol)

262. 2-octaprenylphenol hydroxylase (rxn12225_c)
   O2 + 2 2-Octaprenylphenol → 2 2-Octaprenyl-6-hydroxyphenol  (cytosol)

263. anteisoheptadecanoyl-UDP-glucosyltransferase (monoglucosyl) (rxn10284_c)
   UDP-glucose + 1,2-Dianteisoheptadecanoyl-sn-glycerol → UDP + Monoglucosyl-1,2 dianteisoheptadecanoylglycerol  (cytosol)

264. anteisoheptadecanoyl-UDP-glucosyltransferase (diglucosyl) (rxn10275_c)
   UDP-glucose + Monoglucosyl-1,2 dianteisoheptadecanoylglycerol → UDP + Diglucosyl-1,2 dianteisoheptadecanoylglycerol  (cytosol)

265. anteisoheptadecanoyl-lipoteichoic acid synthesis (n=24), linked, unsubstituted (rxn10293_c), EC 2.7.8.12
   24 CDPglycerol + Diglucosyl-1,2 dianteisoheptadecanoylglycerol → 24 CMP + 24 H+ + Anteisoheptadecanoyllipoteichoic acid (n=24), linked, unsubstituted  (cytosol)

266. anteisoheptadecanoyl-lipoteichoic acid synthesis (n=24), unlinked, D-alanine substituted (rxn10320_c)
   24 ATP + 24 D-Alanine + Anteisoheptadecanoyllipoteichoic acid (n=24), linked, unsubstituted → 24 PPi + 24 AMP + 48 H+ + Anteisoheptadecanoyllipoteichoic acid (n=24), linked, D-alanine substituted  (cytosol)
   Genes: 1601_._12_._peg_._1619

267. anteisoheptadecanoyl-lipoteichoic acid synthesis (n=24), linked, N-acetylglucosamine substituted (rxn10311_c), EC 2.7.8.-
   24 UDP-N-acetylglucosamine + Anteisoheptadecanoyllipoteichoic acid (n=24), linked, unsubstituted → 24 UDP + Anteisoheptadecanoyllipoteichoic acid (n=24), linked, N-acetyl-D-glucosamine  (cytosol)

268. anteisoheptadecanoyl-lipoteichoic acid synthesis (n=24), linked, glucose substituted (rxn10302_c), EC 2.4.1.52
   24 UDP-glucose + Anteisoheptadecanoyllipoteichoic acid (n=24), linked, unsubstituted → 24 UDP + Anteisoheptadecanoyllipoteichoic acid (n=24), linked, glucose substituted  (cytosol)

269. Adenosine 3',5'-bisphosphate 3'-phosphohydrolase (rxn00137_c), EC 3.1.3.7
   H2O + Adenosine 3-5-bisphosphate → Phosphate + AMP  (cytosol)

270. biotin-carboxyl-carrier-protein:carbon-dioxide ligase (ADP-forming) (rxn06672_c), EC 6.3.4.14
   ATP + H2CO3 + Holo-[carboxylase] ⇌ ADP + Phosphate + H+ + Carboxybiotin-carboxyl-carrier protein  (cytosol)
   Genes: 1601_._12_._peg_._1894 and 1601_._12_._peg_._2207 and 1601_._12_._peg_._2209

271. Acetyl-CoA:carbon-dioxide ligase (ADP-forming) (rxn06673_c), EC 6.4.1.2
   Acetyl-CoA + Carboxybiotin-carboxyl-carrier protein → Malonyl-CoA + Holo-[carboxylase]  (cytosol)
   Genes: 1601_._12_._peg_._2210 and 1601_._12_._peg_._2211

272. glycogen synthase (ADPGlc) (rxn08615_c), EC 2.4.1.21
   ADPglucose + glycogen(n-1) ⇌ ADP + Glycogen  (cytosol)
   Genes: 1601_._12_._peg_._14

273. 1,4-alpha-glucan-branching enzyme (rxn05740_c)
   Phosphate + Glycogen ⇌ Glucose-1-phosphate + glycogen(n-1)  (cytosol)
   Genes: 1601_._12_._peg_._13